Pathway: Biosynthesis of secondary metabolites - Neomicrococcus aestuarii (part 1 of 2)
KEGG pathway nae01110
Organism: Neomicrococcus aestuarii (Prokaryotes > Bacteria > Actinomycetota > Neomicrococcus)
Projected from a reference pathway through KEGG orthologs, so not all of it need apply to this organism.
Class: Pathway map

Valine/isoleucine biosynthesis, pyruvate => valine / 2-oxobutanoate => isoleucine (module M00019, complete in this genome):
(1) Pyruvate <=> (S)-2-Acetolactate. (S)-2-Acetolactate + CO2 <=> 2 Pyruvate (R00226, EC 2.2.1.6). Catalysed by acetolactate synthase I/II/III large subunit: BHE16_01420, BHE16_03110, BHE16_05660, BHE16_10940; acetolactate synthase I/III small subunit: BHE16_01425.
(2) (S)-2-Acetolactate <=> 3-Hydroxy-3-methyl-2-oxobutanoic acid (R05071, EC 1.1.1.86). Catalysed by ketol-acid reductoisomerase: BHE16_01430.
(3) 3-Hydroxy-3-methyl-2-oxobutanoic acid <=> (R)-2,3-Dihydroxy-3-methylbutanoate. (R)-2,3-Dihydroxy-3-methylbutanoate + NADP+ <=> 3-Hydroxy-3-methyl-2-oxobutanoic acid + NADPH + H+ (R04440, EC 1.1.1.86). Catalysed by ketol-acid reductoisomerase: BHE16_01430.
  Alternative to steps 2-3: (S)-2-Acetolactate => (R)-2,3-Dihydroxy-3-methylbutanoate. (R)-2,3-Dihydroxy-3-methylbutanoate + NADP+ <=> (S)-2-Acetolactate + NADPH + H+ (R04439, EC 1.1.1.86). Catalysed by ketol-acid reductoisomerase: BHE16_01430.
(4) (R)-2,3-Dihydroxy-3-methylbutanoate <=> 3-Methyl-2-oxobutanoic acid. (R)-2,3-Dihydroxy-3-methylbutanoate <=> 3-Methyl-2-oxobutanoic acid + H2O (R04441, EC 4.2.1.9). Catalysed by dihydroxy-acid dehydratase: BHE16_01415.
(5) 3-Methyl-2-oxobutanoic acid <=> L-Valine. L-Valine + 2-Oxoglutarate <=> 3-Methyl-2-oxobutanoic acid + L-Glutamate (R01214, EC 2.6.1.42). Catalysed by branched-chain amino acid aminotransferase: BHE16_01470.
(6) New starting compound: 2-Oxobutanoate <=> (S)-2-Aceto-2-hydroxybutanoate. Pyruvate + 2-Oxobutanoate <=> (S)-2-Aceto-2-hydroxybutanoate + CO2 (R08648, EC 2.2.1.6). Catalysed by acetolactate synthase I/II/III large subunit: BHE16_01420, BHE16_03110, BHE16_05660, BHE16_10940; acetolactate synthase I/III small subunit: BHE16_01425.
(7) (S)-2-Aceto-2-hydroxybutanoate <=> (R)-3-Hydroxy-3-methyl-2-oxopentanoate (R05069, EC 1.1.1.86). Catalysed by ketol-acid reductoisomerase: BHE16_01430.
(8) (R)-3-Hydroxy-3-methyl-2-oxopentanoate <=> (R)-2,3-Dihydroxy-3-methylpentanoate. (R)-2,3-Dihydroxy-3-methylpentanoate + NADP+ <=> (R)-3-Hydroxy-3-methyl-2-oxopentanoate + NADPH + H+ (R05068, EC 1.1.1.86). Catalysed by ketol-acid reductoisomerase: BHE16_01430.
(9) (R)-2,3-Dihydroxy-3-methylpentanoate <=> (S)-3-Methyl-2-oxopentanoic acid. (R)-2,3-Dihydroxy-3-methylpentanoate <=> (S)-3-Methyl-2-oxopentanoic acid + H2O (R05070, EC 4.2.1.9). Catalysed by dihydroxy-acid dehydratase: BHE16_01415.
(10) (S)-3-Methyl-2-oxopentanoic acid <=> L-Isoleucine. L-Isoleucine + 2-Oxoglutarate <=> (S)-3-Methyl-2-oxopentanoic acid + L-Glutamate (R02199, EC 2.6.1.42). Catalysed by branched-chain amino acid aminotransferase: BHE16_01470.

Histidine biosynthesis, PRPP => histidine (module M00026, complete in this genome):
(1) 5-Phospho-alpha-D-ribose 1-diphosphate <=> 1-(5-Phospho-D-ribosyl)-ATP. 1-(5-Phospho-D-ribosyl)-ATP + Diphosphate <=> ATP + 5-Phospho-alpha-D-ribose 1-diphosphate (R01071, EC 2.4.2.17). Catalysed by ATP phosphoribosyltransferase: BHE16_00865.
(2) 1-(5-Phospho-D-ribosyl)-ATP <=> Phosphoribosyl-AMP. 1-(5-Phospho-D-ribosyl)-ATP + H2O <=> Phosphoribosyl-AMP + Diphosphate (R04035, EC 3.6.1.31). Catalysed by phosphoribosyl-ATP pyrophosphohydrolase: BHE16_00860.
(3) Phosphoribosyl-AMP <=> 5-(5-Phospho-D-ribosylaminoformimino)-1-(5-phosphoribosyl)-imidazole-4-carboxamide. Phosphoribosyl-AMP + H2O <=> 5-(5-Phospho-D-ribosylaminoformimino)-1-(5-phosphoribosyl)-imidazole-4-carboxamide (R04037, EC 3.5.4.19). Catalysed by phosphoribosyl-AMP cyclohydrolase: BHE16_00880.
(4) 5-(5-Phospho-D-ribosylaminoformimino)-1-(5-phosphoribosyl)-imidazole-4-carboxamide <=> N-(5'-Phospho-D-1'-ribulosylformimino)-5-amino-1-(5''-phospho-D-ribosyl)-4-imidazolecarboxamide (R04640, EC 5.3.1.16). Catalysed by phosphoribosyl isomerase A: BHE16_03910.
(5) N-(5'-Phospho-D-1'-ribulosylformimino)-5-amino-1-(5''-phospho-D-ribosyl)-4-imidazolecarboxamide <=> D-erythro-1-(Imidazol-4-yl)glycerol 3-phosphate. N-(5'-Phospho-D-1'-ribulosylformimino)-5-amino-1-(5''-phospho-D-ribosyl)-4-imidazolecarboxamide + L-Glutamine <=> D-erythro-1-(Imidazol-4-yl)glycerol 3-phosphate + 1-(5'-Phosphoribosyl)-5-amino-4-imidazolecarboxamide + L-Glutamate (R04558, EC 4.3.2.10). Catalysed by imidazole glycerol-phosphate synthase subunit HisF: BHE16_00870; imidazole glycerol-phosphate synthase subunit HisH: BHE16_03915.
(6) D-erythro-1-(Imidazol-4-yl)glycerol 3-phosphate <=> 3-(Imidazol-4-yl)-2-oxopropyl phosphate. D-erythro-1-(Imidazol-4-yl)glycerol 3-phosphate <=> 3-(Imidazol-4-yl)-2-oxopropyl phosphate + H2O (R03457, EC 4.2.1.19). Catalysed by imidazoleglycerol-phosphate dehydratase: BHE16_03920.
(7) 3-(Imidazol-4-yl)-2-oxopropyl phosphate <=> L-Histidinol phosphate. L-Histidinol phosphate + 2-Oxoglutarate <=> 3-(Imidazol-4-yl)-2-oxopropyl phosphate + L-Glutamate (R03243, EC 2.6.1.9). Catalysed by histidinol-phosphate aminotransferase: BHE16_03925, BHE16_09020.
(8) L-Histidinol phosphate <=> L-Histidinol. L-Histidinol phosphate + H2O <=> L-Histidinol + Orthophosphate (R03013, EC 3.1.3.15). Catalysed by histidinol-phosphatase: BHE16_01030.
(9) L-Histidinol <=> L-Histidinal. L-Histidinol + NAD+ <=> L-Histidinal + NADH + H+ (R03012, EC 1.1.1.23). Catalysed by histidinol dehydrogenase: BHE16_00460.
(10) L-Histidinal <=> L-Histidine. L-Histidinal + H2O + NAD+ <=> L-Histidine + NADH + H+ (R01163, EC 1.1.1.23). Catalysed by histidinol dehydrogenase: BHE16_00460.

C5 isoprenoid biosynthesis, non-mevalonate pathway (module M00096, complete in this genome):
(1) D-Glyceraldehyde 3-phosphate + Pyruvate <=> 1-Deoxy-D-xylulose 5-phosphate. Pyruvate + D-Glyceraldehyde 3-phosphate <=> 1-Deoxy-D-xylulose 5-phosphate + CO2 (R05636, EC 2.2.1.7). Catalysed by 1-deoxy-D-xylulose-5-phosphate synthase: BHE16_00705.
(2) 1-Deoxy-D-xylulose 5-phosphate <=> 2-C-Methyl-D-erythritol 4-phosphate. 2-C-Methyl-D-erythritol 4-phosphate + NADP+ <=> 1-Deoxy-D-xylulose 5-phosphate + NADPH + H+ (R05688, EC 1.1.1.267). Catalysed by 1-deoxy-D-xylulose-5-phosphate reductoisomerase: BHE16_04205.
(3) 2-C-Methyl-D-erythritol 4-phosphate <=> 4-(Cytidine 5'-diphospho)-2-C-methyl-D-erythritol. 2-C-Methyl-D-erythritol 4-phosphate + CTP <=> 4-(Cytidine 5'-diphospho)-2-C-methyl-D-erythritol + Diphosphate (R05633, EC 2.7.7.60). Catalysed by 2-C-methyl-D-erythritol 4-phosphate cytidylyltransferase: BHE16_06115.
(4) 4-(Cytidine 5'-diphospho)-2-C-methyl-D-erythritol <=> 2-Phospho-4-(cytidine 5'-diphospho)-2-C-methyl-D-erythritol. 4-(Cytidine 5'-diphospho)-2-C-methyl-D-erythritol + ATP <=> 2-Phospho-4-(cytidine 5'-diphospho)-2-C-methyl-D-erythritol + ADP (R05634, EC 2.7.1.148). Catalysed by 4-diphosphocytidyl-2-C-methyl-D-erythritol kinase: BHE16_05010.
(5) 2-Phospho-4-(cytidine 5'-diphospho)-2-C-methyl-D-erythritol <=> 2-C-Methyl-D-erythritol 2,4-cyclodiphosphate. 2-Phospho-4-(cytidine 5'-diphospho)-2-C-methyl-D-erythritol <=> 2-C-Methyl-D-erythritol 2,4-cyclodiphosphate + CMP (R05637, EC 4.6.1.12). Catalysed by 2-C-methyl-D-erythritol 2,4-cyclodiphosphate synthase: BHE16_06110.
(6) 2-C-Methyl-D-erythritol 2,4-cyclodiphosphate <=> 1-Hydroxy-2-methyl-2-butenyl 4-diphosphate. 2-C-Methyl-D-erythritol 2,4-cyclodiphosphate + 2 Reduced ferredoxin <=> 1-Hydroxy-2-methyl-2-butenyl 4-diphosphate + H2O + 2 Oxidized ferredoxin (R08689, EC 1.17.7.1). Catalysed by (E)-4-hydroxy-3-methylbut-2-enyl-diphosphate synthase: BHE16_04185. Alternatively: 1-Hydroxy-2-methyl-2-butenyl 4-diphosphate + H2O + Oxidized flavodoxin <=> 2-C-Methyl-D-erythritol 2,4-cyclodiphosphate + Reduced flavodoxin (R10859, EC 1.17.7.3). Catalysed by (E)-4-hydroxy-3-methylbut-2-enyl-diphosphate synthase: BHE16_04185.
(7) 1-Hydroxy-2-methyl-2-butenyl 4-diphosphate <=> Isopentenyl diphosphate. 1-Hydroxy-2-methyl-2-butenyl 4-diphosphate + 2 Reduced ferredoxin + 2 H+ <=> Isopentenyl diphosphate + 2 Oxidized ferredoxin + H2O (R05884, EC 1.17.7.4). Catalysed by 4-hydroxy-3-methylbut-2-en-1-yl diphosphate reductase: BHE16_11820.
(8) Isopentenyl diphosphate <=> Dimethylallyl diphosphate (R01123, EC 5.3.3.2). Catalysed by isopentenyl-diphosphate Delta-isomerase: BHE16_05745.

Threonine biosynthesis, aspartate => homoserine => threonine (module M00018, complete in this genome):
(1) L-Aspartate <=> 4-Phospho-L-aspartate. ATP + L-Aspartate <=> ADP + 4-Phospho-L-aspartate (R00480, EC 2.7.2.4). Catalysed by aspartate kinase: BHE16_06680.
(2) 4-Phospho-L-aspartate <=> L-Aspartate 4-semialdehyde. L-Aspartate 4-semialdehyde + Orthophosphate + NADP+ <=> 4-Phospho-L-aspartate + NADPH + H+ (R02291, EC 1.2.1.11). Catalysed by aspartate-semialdehyde dehydrogenase: BHE16_11255.
(3) L-Aspartate 4-semialdehyde <=> L-Homoserine. L-Homoserine + NAD+ <=> L-Aspartate 4-semialdehyde + NADH + H+ (R01773, EC 1.1.1.3). Catalysed by homoserine dehydrogenase: BHE16_01155. Alternatively: L-Homoserine + NADP+ <=> L-Aspartate 4-semialdehyde + NADPH + H+ (R01775, EC 1.1.1.3). Catalysed by homoserine dehydrogenase: BHE16_01155.
(4) L-Homoserine <=> O-Phospho-L-homoserine. ATP + L-Homoserine <=> ADP + O-Phospho-L-homoserine (R01771, EC 2.7.1.39). Catalysed by homoserine kinase: BHE16_01165.
(5) O-Phospho-L-homoserine <=> L-Threonine. O-Phospho-L-homoserine + H2O <=> L-Threonine + Orthophosphate (R01466, EC 4.2.3.1). Catalysed by threonine synthase: BHE16_01160.

Leucine biosynthesis, 2-oxoisovalerate => 2-oxoisocaproate (module M00432, complete in this genome):
(1) 3-Methyl-2-oxobutanoic acid + Acetyl-CoA <=> alpha-Isopropylmalate. alpha-Isopropylmalate + CoA <=> Acetyl-CoA + 3-Methyl-2-oxobutanoic acid + H2O (R01213, EC 2.3.3.13). Catalysed by 2-isopropylmalate synthase: BHE16_02610.
(2) alpha-Isopropylmalate <=> (2R,3S)-3-Isopropylmalate. alpha-Isopropylmalate <=> 2-Isopropylmaleate + H2O (R03968, EC 4.2.1.33). Catalysed by 3-isopropylmalate/(R)-2-methylmalate dehydratase large subunit: BHE16_01535; 3-isopropylmalate/(R)-2-methylmalate dehydratase small subunit: BHE16_01540. Then: (2R,3S)-3-Isopropylmalate <=> 2-Isopropylmaleate + H2O (R04001, EC 4.2.1.33). Catalysed by 3-isopropylmalate/(R)-2-methylmalate dehydratase large subunit: BHE16_01535; 3-isopropylmalate/(R)-2-methylmalate dehydratase small subunit: BHE16_01540.
(3) (2R,3S)-3-Isopropylmalate => 4-Methyl-2-oxopentanoate. (2R,3S)-3-Isopropylmalate + NAD+ <=> (2S)-2-Isopropyl-3-oxosuccinate + NADH + H+ (R04426, EC 1.1.1.85). Catalysed by 3-isopropylmalate dehydrogenase: BHE16_01465. Then: 4-Methyl-2-oxopentanoate + CO2 <=> (2S)-2-Isopropyl-3-oxosuccinate (R01652). Non-enzymatic.

dTDP-L-Rha biosynthesis, Glc-1P => dTDP-L-Rha (module M00793, complete in this genome):
(1) D-Glucose 1-phosphate <=> dTDP-glucose. dTTP + D-Glucose 1-phosphate <=> Diphosphate + dTDP-glucose (R02328, EC 2.7.7.24). Catalysed by glucose-1-phosphate thymidylyltransferase: BHE16_04840.
(2) dTDP-glucose <=> dTDP-4-oxo-6-deoxy-D-glucose. dTDP-glucose <=> dTDP-4-oxo-6-deoxy-D-glucose + H2O (R06513, EC 4.2.1.46). Catalysed by dTDP-glucose 4,6-dehydratase: BHE16_01505.
(3) dTDP-4-oxo-6-deoxy-D-glucose <=> dTDP-4-dehydro-beta-L-rhamnose (R06514, EC 5.1.3.13). Catalysed by dTDP-4-dehydrorhamnose 3,5-epimerase/reductase: BHE16_01510.
(4) dTDP-4-dehydro-beta-L-rhamnose <=> dTDP-L-rhamnose. dTDP-L-rhamnose + NADP+ <=> dTDP-4-dehydro-beta-L-rhamnose + NADPH + H+ (R02777, EC 1.1.1.133). Catalysed by dTDP-4-dehydrorhamnose 3,5-epimerase/reductase: BHE16_01510.

C10-C20 isoprenoid biosynthesis, bacteria (module M00364, complete in this genome):
(1) Dimethylallyl diphosphate + Isopentenyl diphosphate <=> Geranyl diphosphate. Dimethylallyl diphosphate + Isopentenyl diphosphate <=> Diphosphate + Geranyl diphosphate (R01658, EC 2.5.1.1). Catalysed by geranylgeranyl diphosphate synthase, type I: BHE16_00335; geranylgeranyl diphosphate synthase, type II: BHE16_05740.
(2) Geranyl diphosphate + Isopentenyl diphosphate <=> trans,trans-Farnesyl diphosphate. Geranyl diphosphate + Isopentenyl diphosphate <=> Diphosphate + trans,trans-Farnesyl diphosphate (R02003, EC 2.5.1.10). Catalysed by geranylgeranyl diphosphate synthase, type I: BHE16_00335; geranylgeranyl diphosphate synthase, type II: BHE16_05740.
(3) trans,trans-Farnesyl diphosphate + Isopentenyl diphosphate <=> Geranylgeranyl diphosphate. trans,trans-Farnesyl diphosphate + Isopentenyl diphosphate <=> Diphosphate + Geranylgeranyl diphosphate (R02061, EC 2.5.1.29). Catalysed by geranylgeranyl diphosphate synthase, type I: BHE16_00335; geranylgeranyl diphosphate synthase, type II: BHE16_05740.

Heme biosynthesis, plants and bacteria, glutamate => heme (module M00121, partly present):
(1) L-Glutamate <=> L-Glutamyl-tRNA(Glu). tRNA(Glu) + L-Glutamate + ATP <=> L-Glutamyl-tRNA(Glu) + Diphosphate + AMP (R05578, EC 6.1.1.17). Catalysed by glutamyl-tRNA synthetase: BHE16_01485, BHE16_06650.
(2) L-Glutamyl-tRNA(Glu) <=> (S)-4-Amino-5-oxopentanoate. L-Glutamyl-tRNA(Glu) + NADPH + H+ <=> (S)-4-Amino-5-oxopentanoate + tRNA(Glu) + NADP+ (R04109, EC 1.2.1.70). Catalysed by glutamyl-tRNA reductase: BHE16_00045.
(3) (S)-4-Amino-5-oxopentanoate <=> 5-Aminolevulinate. 5-Aminolevulinate <=> (S)-4-Amino-5-oxopentanoate (R02272, EC 5.4.3.8). Catalysed by glutamate-1-semialdehyde 2,1-aminomutase: BHE16_00085.
(4) 5-Aminolevulinate <=> Porphobilinogen. 2 5-Aminolevulinate <=> Porphobilinogen + 2 H2O (R00036, EC 4.2.1.24). Catalysed by porphobilinogen synthase: BHE16_00080.
(5) Porphobilinogen <=> Hydroxymethylbilane. 4 Porphobilinogen + H2O <=> Hydroxymethylbilane + 4 Ammonia (R00084, EC 2.5.1.61). Catalysed by hydroxymethylbilane synthase: BHE16_00070.
(6) Hydroxymethylbilane <=> Uroporphyrinogen III. Hydroxymethylbilane <=> Uroporphyrinogen III + H2O (R03165, EC 4.2.1.75). Catalysed by uroporphyrinogen-III synthase: BHE16_00075.
(7) Uroporphyrinogen III <=> Coproporphyrinogen III. Uroporphyrinogen III <=> Coproporphyrinogen III + 4 CO2 (R03197, EC 4.1.1.37). Catalysed by uroporphyrinogen decarboxylase: BHE16_00050.
(8) Coproporphyrinogen III <=> Protoporphyrinogen IX. Reaction R03220 or R06895. No gene is listed for this step.
(9) Protoporphyrinogen IX <=> Protoporphyrin. Protoporphyrinogen IX + 3 Oxygen <=> Protoporphyrin + 3 Hydrogen peroxide (R03222, EC 1.3.3.4). Catalysed by protoporphyrinogen/coproporphyrinogen III oxidase: BHE16_00055.
(10) Protoporphyrin <=> Heme. Protoporphyrin + Fe2+ <=> Heme + 2 H+ (R00310, EC 4.98.1.1). Catalysed by protoporphyrin/coproporphyrin ferrochelatase: BHE16_00065.

Riboflavin biosynthesis, plants and bacteria, GTP => riboflavin/FMN/FAD (module M00125, partly present):
(1) GTP <=> 2,5-Diamino-6-(5-phospho-D-ribosylamino)pyrimidin-4(3H)-one. GTP + 4 H2O <=> Formate + 2,5-Diamino-6-(5-phospho-D-ribosylamino)pyrimidin-4(3H)-one + 2 Orthophosphate (R00425, EC 3.5.4.25). Catalysed by 3,4-dihydroxy 2-butanone 4-phosphate synthase / GTP cyclohydrolase II: BHE16_00850.
(2) 2,5-Diamino-6-(5-phospho-D-ribosylamino)pyrimidin-4(3H)-one <=> 5-Amino-6-(5'-phosphoribosylamino)uracil. 2,5-Diamino-6-(5-phospho-D-ribosylamino)pyrimidin-4(3H)-one + H2O <=> 5-Amino-6-(5'-phosphoribosylamino)uracil + Ammonia (R03459, EC 3.5.4.26). Catalysed by diaminohydroxyphosphoribosylaminopyrimidine deaminase / 5-amino-6-(5-phosphoribosylamino)uracil reductase: BHE16_00840.
(3) 5-Amino-6-(5'-phosphoribosylamino)uracil <=> 5-Amino-6-(5'-phospho-D-ribitylamino)uracil. 5-Amino-6-(5'-phospho-D-ribitylamino)uracil + NADP+ <=> 5-Amino-6-(5'-phosphoribosylamino)uracil + NADPH + H+ (R03458, EC 1.1.1.193). Catalysed by diaminohydroxyphosphoribosylaminopyrimidine deaminase / 5-amino-6-(5-phosphoribosylamino)uracil reductase: BHE16_00840.
(4) 5-Amino-6-(5'-phospho-D-ribitylamino)uracil <=> 5-Amino-6-(1-D-ribitylamino)uracil. Reaction R07280. No gene is listed for this step.
(5) New starting compound: D-Ribulose 5-phosphate <=> L-3,4-Dihydroxybutan-2-one 4-phosphate. D-Ribulose 5-phosphate <=> L-3,4-Dihydroxybutan-2-one 4-phosphate + Formate (R07281, EC 4.1.99.12). Catalysed by 3,4-dihydroxy 2-butanone 4-phosphate synthase / GTP cyclohydrolase II: BHE16_00850.
(6) 5-Amino-6-(1-D-ribitylamino)uracil + L-3,4-Dihydroxybutan-2-one 4-phosphate <=> 6,7-Dimethyl-8-(D-ribityl)lumazine. 5-Amino-6-(1-D-ribitylamino)uracil + L-3,4-Dihydroxybutan-2-one 4-phosphate <=> 6,7-Dimethyl-8-(D-ribityl)lumazine + 2 H2O + Orthophosphate (R04457, EC 2.5.1.78). Catalysed by 6,7-dimethyl-8-ribityllumazine synthase: BHE16_00855.
(7) 6,7-Dimethyl-8-(D-ribityl)lumazine <=> Riboflavin. 2 6,7-Dimethyl-8-(D-ribityl)lumazine <=> Riboflavin + 5-Amino-6-(1-D-ribitylamino)uracil (R00066, EC 2.5.1.9). Catalysed by riboflavin synthase: BHE16_00845.
(8) Riboflavin <=> FMN. ATP + Riboflavin <=> ADP + FMN (R00549, EC 2.7.1.26). Catalysed by riboflavin kinase / FMN adenylyltransferase: BHE16_04095.
(9) FMN <=> FAD. ATP + FMN <=> Diphosphate + FAD (R00161, EC 2.7.7.2). Catalysed by riboflavin kinase / FMN adenylyltransferase: BHE16_04095.

Menaquinone biosynthesis, chorismate (+ polyprenyl-PP) => menaquinol (module M00116, partly present):
(1) Chorismate <=> Isochorismate (R01717, EC 5.4.4.2). Catalysed by menaquinone-specific isochorismate synthase: BHE16_11010.
(2) Isochorismate <=> 2-Succinyl-5-enolpyruvyl-6-hydroxy-3-cyclohexene-1-carboxylate. Isochorismate + 2-Oxoglutarate <=> 2-Succinyl-5-enolpyruvyl-6-hydroxy-3-cyclohexene-1-carboxylate + CO2 (R08165, EC 2.2.1.9). Catalysed by 2-succinyl-5-enolpyruvyl-6-hydroxy-3-cyclohexene-1-carboxylate synthase: BHE16_10985.
(3) 2-Succinyl-5-enolpyruvyl-6-hydroxy-3-cyclohexene-1-carboxylate <=> (1R,6R)-6-Hydroxy-2-succinylcyclohexa-2,4-diene-1-carboxylate. Reaction R08166. No gene is listed for this step.
(4) (1R,6R)-6-Hydroxy-2-succinylcyclohexa-2,4-diene-1-carboxylate <=> 2-Succinylbenzoate. 2-Succinylbenzoate + H2O <=> (1R,6R)-6-Hydroxy-2-succinylcyclohexa-2,4-diene-1-carboxylate (R04031, EC 4.2.1.113). Catalysed by o-succinylbenzoate synthase: BHE16_10970.
(5) 2-Succinylbenzoate <=> 2-Succinylbenzoyl-CoA. ATP + 2-Succinylbenzoate + CoA <=> AMP + Diphosphate + 2-Succinylbenzoyl-CoA (R04030, EC 6.2.1.26). Catalysed by o-succinylbenzoate---CoA ligase: BHE16_10890.
(6) 2-Succinylbenzoyl-CoA <=> 1,4-Dihydroxy-2-naphthoyl-CoA. 2-Succinylbenzoyl-CoA <=> 1,4-Dihydroxy-2-naphthoyl-CoA + H2O (R07263, EC 4.1.3.36). Catalysed by naphthoate synthase: BHE16_10895.
(7) 1,4-Dihydroxy-2-naphthoyl-CoA <=> 1,4-Dihydroxy-2-naphthoate. 1,4-Dihydroxy-2-naphthoyl-CoA + H2O <=> 1,4-Dihydroxy-2-naphthoate + CoA (R07262, EC 3.1.2.28). Catalysed by 1,4-dihydroxy-2-naphthoyl-CoA hydrolase: BHE16_09225.
(8) 1,4-Dihydroxy-2-naphthoate + all-trans-Polyprenyl diphosphate <=> Demethylmenaquinol. all-trans-Polyprenyl diphosphate + 1,4-Dihydroxy-2-naphthoate <=> Demethylmenaquinol + Diphosphate + CO2 (R10757, EC 2.5.1.74). Catalysed by 1,4-dihydroxy-2-naphthoate polyprenyltransferase: BHE16_10885.
(9) Demethylmenaquinol <=> Menaquinol. Demethylmenaquinol + S-Adenosyl-L-methionine <=> Menaquinol + S-Adenosyl-L-homocysteine (R09736, EC 2.1.1.163). Catalysed by demethylmenaquinone methyltransferase / 2-methoxy-6-polyprenyl-1,4-benzoquinol methylase: BHE16_11015.

Lysine biosynthesis, DAP aminotransferase pathway, aspartate => lysine (module M00527, partly present):
(1) L-Aspartate <=> 4-Phospho-L-aspartate. Reaction R00480 (BHE16_06680), as in step 1 of module M00018.
(2) 4-Phospho-L-aspartate <=> L-Aspartate 4-semialdehyde. Reaction R02291 (BHE16_11255), as in step 2 of module M00018.
(3) L-Aspartate 4-semialdehyde <=> (2S,4S)-4-Hydroxy-2,3,4,5-tetrahydrodipicolinate. L-Aspartate 4-semialdehyde + Pyruvate <=> (2S,4S)-4-Hydroxy-2,3,4,5-tetrahydrodipicolinate + H2O (R10147, EC 4.3.3.7). Catalysed by 4-hydroxy-tetrahydrodipicolinate synthase: BHE16_04010, BHE16_09755.
(4) (2S,4S)-4-Hydroxy-2,3,4,5-tetrahydrodipicolinate <=> 2,3,4,5-Tetrahydrodipicolinate. 2,3,4,5-Tetrahydrodipicolinate + NAD+ + H2O <=> (2S,4S)-4-Hydroxy-2,3,4,5-tetrahydrodipicolinate + NADH + H+ (R04198, EC 1.17.1.8). Catalysed by 4-hydroxy-tetrahydrodipicolinate reductase: BHE16_04025. Alternatively: 2,3,4,5-Tetrahydrodipicolinate + NADP+ + H2O <=> (2S,4S)-4-Hydroxy-2,3,4,5-tetrahydrodipicolinate + NADPH + H+ (R04199, EC 1.17.1.8). Catalysed by 4-hydroxy-tetrahydrodipicolinate reductase: BHE16_04025.
(5) 2,3,4,5-Tetrahydrodipicolinate <=> LL-2,6-Diaminoheptanedioate. Reaction R07613. No gene is listed for this step.
(6) LL-2,6-Diaminoheptanedioate <=> meso-2,6-Diaminoheptanedioate (R02735, EC 5.1.1.7). Catalysed by diaminopimelate epimerase: BHE16_03955.
(7) meso-2,6-Diaminoheptanedioate <=> L-Lysine. meso-2,6-Diaminoheptanedioate <=> L-Lysine + CO2 (R00451, EC 4.1.1.20). Catalysed by diaminopimelate decarboxylase: BHE16_01150.

Shikimate pathway, phosphoenolpyruvate + erythrose-4P => chorismate (module M00022, partly present):
(1) Phosphoenolpyruvate + D-Erythrose 4-phosphate <=> 2-Dehydro-3-deoxy-D-arabino-heptonate 7-phosphate. Phosphoenolpyruvate + D-Erythrose 4-phosphate + H2O <=> 2-Dehydro-3-deoxy-D-arabino-heptonate 7-phosphate + Orthophosphate (R01826, EC 2.5.1.54). Catalysed by 3-deoxy-7-phosphoheptulonate synthase: BHE16_03365.
(2) 2-Dehydro-3-deoxy-D-arabino-heptonate 7-phosphate <=> 3-Dehydroquinate. 2-Dehydro-3-deoxy-D-arabino-heptonate 7-phosphate <=> 3-Dehydroquinate + Orthophosphate (R03083, EC 4.2.3.4). Catalysed by 3-dehydroquinate synthase: BHE16_02370.
(3) 3-Dehydroquinate <=> 3-Dehydroshikimate. 3-Dehydroquinate <=> 3-Dehydroshikimate + H2O (R03084, EC 4.2.1.10). Catalysed by 3-dehydroquinate dehydratase II: BHE16_05625.
(4) 3-Dehydroshikimate <=> Shikimate. Reaction R02413. No gene is listed for this step.
(5) Shikimate <=> Shikimate 3-phosphate. ATP + Shikimate <=> ADP + Shikimate 3-phosphate (R02412, EC 2.7.1.71). Catalysed by shikimate kinase: BHE16_02365.
(6) Shikimate 3-phosphate <=> 5-O-(1-Carboxyvinyl)-3-phosphoshikimate. Phosphoenolpyruvate + Shikimate 3-phosphate <=> Orthophosphate + 5-O-(1-Carboxyvinyl)-3-phosphoshikimate (R03460, EC 2.5.1.19). Catalysed by 3-phosphoshikimate 1-carboxyvinyltransferase: BHE16_01040.
(7) 5-O-(1-Carboxyvinyl)-3-phosphoshikimate <=> Chorismate. 5-O-(1-Carboxyvinyl)-3-phosphoshikimate <=> Chorismate + Orthophosphate (R01714, EC 4.2.3.5). Catalysed by chorismate synthase: BHE16_02360.

Tryptophan biosynthesis, chorismate => tryptophan (module M00023, partly present):
(1) Chorismate <=> Anthranilate. Chorismate + Ammonia <=> Anthranilate + Pyruvate + H2O (R00985, EC 4.1.3.27). Catalysed by anthranilate synthase component I: BHE16_00885. Alternatively: Chorismate + L-Glutamine <=> Anthranilate + Pyruvate + L-Glutamate (R00986, EC 4.1.3.27). Catalysed by anthranilate synthase component I: BHE16_00885.
(2) Anthranilate <=> N-(5-Phospho-D-ribosyl)anthranilate. N-(5-Phospho-D-ribosyl)anthranilate + Diphosphate <=> Anthranilate + 5-Phospho-alpha-D-ribose 1-diphosphate (R01073, EC 2.4.2.18). Catalysed by anthranilate phosphoribosyltransferase: BHE16_02695.
(3) N-(5-Phospho-D-ribosyl)anthranilate <=> 1-(2-Carboxyphenylamino)-1-deoxy-D-ribulose 5-phosphate (R03509, EC 5.3.1.24). Catalysed by phosphoribosyl isomerase A: BHE16_03910.
(4) 1-(2-Carboxyphenylamino)-1-deoxy-D-ribulose 5-phosphate <=> Indoleglycerol phosphate. 1-(2-Carboxyphenylamino)-1-deoxy-D-ribulose 5-phosphate <=> Indoleglycerol phosphate + CO2 + H2O (R03508, EC 4.1.1.48). Catalysed by indole-3-glycerol phosphate synthase: BHE16_00900.
(5) Indoleglycerol phosphate <=> L-Tryptophan. L-Serine + Indoleglycerol phosphate <=> L-Tryptophan + D-Glyceraldehyde 3-phosphate + H2O (R02722, EC 4.2.1.20). Catalysed by tryptophan synthase alpha chain: BHE16_00910; tryptophan synthase beta chain: BHE16_00905.

Trehalose biosynthesis, D-glucose-1P => trehalose (module M00565, partly present):
(1) D-Glucose 1-phosphate <=> ADP-glucose. ATP + D-Glucose 1-phosphate <=> Diphosphate + ADP-glucose (R00948, EC 2.7.7.27). Catalysed by glucose-1-phosphate adenylyltransferase: BHE16_02965, BHE16_06440.
(2) ADP-glucose <=> Amylose. Reaction R02421. No gene is listed for this step.
(3) Amylose <=> Starch (R02110, EC 2.4.1.18). Catalysed by 1,4-alpha-glucan branching enzyme: BHE16_06060.
(4) Starch <=> Maltodextrin. Starch + n H2O <=> (n+1) Maltodextrin (R11261, EC 3.2.1.68). Catalysed by isoamylase: BHE16_09355, BHE16_11655.
(5) Maltodextrin <=> 1-alpha-D-[(1->4)-alpha-D-Glucosyl](n-1)-alpha-D-glucopyranoside (R01824, EC 5.4.99.15). Catalysed by (1->4)-alpha-D-glucan 1-alpha-D-glucosylmutase: BHE16_09360.
(6) 1-alpha-D-[(1->4)-alpha-D-Glucosyl](n-1)-alpha-D-glucopyranoside <=> alpha,alpha-Trehalose. 1-alpha-D-[(1->4)-alpha-D-Glucosyl](n-1)-alpha-D-glucopyranoside + H2O <=> alpha,alpha-Trehalose + Maltodextrin (R11256, EC 3.2.1.141). Catalysed by maltooligosyltrehalose trehalohydrolase: BHE16_09365.

Ornithine-ammonia cycle (module M00978, partly present):
(1) Ammonia <=> L-Glutamine. ATP + L-Glutamate + Ammonia <=> ADP + Orthophosphate + L-Glutamine (R00253, EC 6.3.1.2). Catalysed by glutamine synthetase: BHE16_00490, BHE16_00505.
(2) L-Glutamine <=> Carbamoyl phosphate. 2 ATP + L-Glutamine + HCO3- + H2O <=> 2 ADP + Orthophosphate + L-Glutamate + Carbamoyl phosphate (R00575, EC 6.3.5.5). Catalysed by carbamoyl-phosphate synthase large subunit: BHE16_02420; carbamoyl-phosphate synthase small subunit: BHE16_02415.
(3) Carbamoyl phosphate <=> L-Citrulline. Carbamoyl phosphate + L-Ornithine <=> Orthophosphate + L-Citrulline (R01398, EC 2.1.3.3). Catalysed by ornithine carbamoyltransferase: BHE16_03780.
(4) L-Citrulline <=> N-(L-Arginino)succinate. ATP + L-Citrulline + L-Aspartate <=> AMP + Diphosphate + N-(L-Arginino)succinate (R01954, EC 6.3.4.5). Catalysed by argininosuccinate synthase: BHE16_03765.
(5) N-(L-Arginino)succinate <=> L-Arginine. N-(L-Arginino)succinate <=> Fumarate + L-Arginine (R01086, EC 4.3.2.1). Catalysed by argininosuccinate lyase: BHE16_03760.
(6) L-Arginine <=> CO2 + Ammonia. Reaction R13308. No gene is listed for this step.

Glyoxylate cycle (module M00012, partly present):
(1) Acetyl-CoA + Oxaloacetate <=> Citrate. Citrate + CoA <=> Acetyl-CoA + H2O + Oxaloacetate (R00351, EC 2.3.3.1, 2.3.3.5). Catalysed by citrate synthase: BHE16_11930; 2-methylcitrate synthase: BHE16_03620.
(2) Citrate <=> cis-Aconitate. Citrate <=> cis-Aconitate + H2O (R01325, EC 4.2.1.3). Catalysed by aconitate hydratase A / 2-methylisocitrate dehydratase: BHE16_00700.
(3) cis-Aconitate <=> Isocitrate. Isocitrate <=> cis-Aconitate + H2O (R01900, EC 4.2.1.3). Catalysed by aconitate hydratase A / 2-methylisocitrate dehydratase: BHE16_00700.
(4) Isocitrate <=> Glyoxylate. Isocitrate <=> Succinate + Glyoxylate (R00479, EC 4.1.3.1). Catalysed by isocitrate/methylisocitrate lyase: BHE16_06570.
(5) Acetyl-CoA + Glyoxylate => (S)-Malate. Reaction R00472 or R00473 then R10612. No gene is listed for this step.
(6) (S)-Malate <=> Oxaloacetate. Reaction R00342. No gene is listed for this step.

Pantothenate biosynthesis, valine/L-aspartate => pantothenate (module M00119, partly present):
(1) L-Valine <=> 3-Methyl-2-oxobutanoic acid. Reaction R01214 (BHE16_01470), as in step 5 of module M00019.
(2) 3-Methyl-2-oxobutanoic acid <=> 2-Dehydropantoate. 5,10-Methylenetetrahydrofolate + 3-Methyl-2-oxobutanoic acid + H2O <=> Tetrahydrofolate + 2-Dehydropantoate (R01226, EC 2.1.2.11). Catalysed by 3-methyl-2-oxobutanoate hydroxymethyltransferase: BHE16_00485.
(3) 2-Dehydropantoate <=> (R)-Pantoate. Reaction R02472. No gene is listed for this step.
(4) New starting compound: L-Aspartate <=> beta-Alanine. L-Aspartate <=> beta-Alanine + CO2 (R00489, EC 4.1.1.11). Catalysed by aspartate 1-decarboxylase: BHE16_07365.
(5) (R)-Pantoate + beta-Alanine <=> Pantothenate. ATP + (R)-Pantoate + beta-Alanine <=> AMP + Diphosphate + Pantothenate (R02473, EC 6.3.2.1). Catalysed by pantoate--beta-alanine ligase: BHE16_07745.

Further reactions:
  OPC8-CoA <=> trans-2-Enoyl-OPC8-CoA. OPC8-CoA + FAD <=> trans-2-Enoyl-OPC8-CoA + FADH2 (R07888, EC 1.3.3.6). Catalysed by acyl-CoA oxidase: BHE16_02950.
  OPC6-CoA <=> trans-2-Enoyl-OPC6-CoA. OPC6-CoA + FAD <=> trans-2-Enoyl-OPC6-CoA + FADH2 (R07892, EC 1.3.3.6). Catalysed by acyl-CoA oxidase: BHE16_02950.
  OPC4-CoA <=> trans-2-Enoyl-OPC4-CoA. OPC4-CoA + FAD <=> trans-2-Enoyl-OPC4-CoA + FADH2 (R07896, EC 1.3.3.6). Catalysed by acyl-CoA oxidase: BHE16_02950.
  Geranylgeranyl diphosphate <=> Prephytoene diphosphate. 2 Geranylgeranyl diphosphate <=> Diphosphate + Prephytoene diphosphate (R02065, EC 2.5.1.32). Catalysed by 15-cis-phytoene synthase: BHE16_05735.
  Prephytoene diphosphate <=> 15-cis-Phytoene. Prephytoene diphosphate <=> Diphosphate + 15-cis-Phytoene (R04218, EC 2.5.1.32). Catalysed by 15-cis-phytoene synthase: BHE16_05735.
  Acetyl-CoA <=> Acetoacetyl-CoA. 2 Acetyl-CoA <=> CoA + Acetoacetyl-CoA (R00238, EC 2.3.1.9). Catalysed by acetyl-CoA C-acetyltransferase: BHE16_02940, BHE16_09785, BHE16_11400.
  2-Phosphoglycolate <=> Glycolate. 2-Phosphoglycolate + H2O <=> Glycolate + Orthophosphate (R01334, EC 3.1.3.18). Catalysed by phosphoglycolate phosphatase: BHE16_03195.
  Glycolate + Oxygen <=> Glyoxylate + Hydrogen peroxide (R00475, EC 1.1.3.15). Catalysed by glycolate dehydrogenase FAD-linked subunit: BHE16_06035.
  Glyoxylate + L-Glutamate <=> 2-Oxoglutarate + Glycine. Glycine + 2-Oxoglutarate <=> Glyoxylate + L-Glutamate (R00372, EC 2.6.1.-). Catalysed by 2-aminoadipate transaminase: BHE16_09050.
  Glycine <=> L-Serine. 5,10-Methylenetetrahydrofolate + Glycine + H2O <=> Tetrahydrofolate + L-Serine (R00945, EC 2.1.2.1). Catalysed by glycine hydroxymethyltransferase: BHE16_05535, BHE16_08830.
  Glycine <=> Ammonia. Glycine + Tetrahydrofolate + NAD+ <=> 5,10-Methylenetetrahydrofolate + Ammonia + CO2 + NADH + H+ (R01221, EC 1.4.1.27). Catalysed by glycine cleavage system P protein (glycine dehydrogenase): BHE16_10260; dihydrolipoyl dehydrogenase: BHE16_00555; glycine cleavage system T protein (aminomethyltransferase): BHE16_10265; glycine cleavage system H protein: BHE16_10270.
  2-Methoxy-6-all-trans-polyprenyl-1,4-benzoquinol <=> 5-Methoxy-2-methyl-3-(all-trans-polyprenyl)benzene-1,4-diol. S-Adenosyl-L-methionine + 2-Methoxy-6-all-trans-polyprenyl-1,4-benzoquinol <=> S-Adenosyl-L-homocysteine + 5-Methoxy-2-methyl-3-(all-trans-polyprenyl)benzene-1,4-diol (R09737, EC 2.1.1.201). Catalysed by demethylmenaquinone methyltransferase / 2-methoxy-6-polyprenyl-1,4-benzoquinol methylase: BHE16_11015.
  D-Fructose 6-phosphate <=> D-Mannose 6-phosphate. D-Mannose 6-phosphate <=> D-Fructose 6-phosphate (R00772, EC 5.3.1.8). Catalysed by mannose-6-phosphate isomerase: BHE16_05150.
  D-Mannose 6-phosphate <=> D-Mannose 1-phosphate (R01818, EC 5.4.2.8). Catalysed by phosphomannomutase: BHE16_04820, BHE16_06285.
  D-Mannose 1-phosphate <=> GDP-mannose. GTP + D-Mannose 1-phosphate <=> Diphosphate + GDP-mannose (R00885, EC 2.7.7.13). Catalysed by mannose-1-phosphate guanylyltransferase: BHE16_05420.
  Anthraniloyl-CoA <=> 2-Methylquinolin-4-ol. Anthraniloyl-CoA + 2 Malonyl-CoA <=> 2-Methylquinolin-4-ol + 3 CO2 + 3 CoA (R12049, EC 2.3.1.-). Catalysed by acyl carrier protein: BHE16_01850.
  Indoleglycerol phosphate <=> Indole. Indoleglycerol phosphate <=> Indole + D-Glyceraldehyde 3-phosphate (R02340, EC 4.2.1.20). Catalysed by tryptophan synthase alpha chain: BHE16_00910; tryptophan synthase beta chain: BHE16_00905.
  L-Methionine <=> S-Adenosyl-L-methionine. Orthophosphate + Diphosphate + S-Adenosyl-L-methionine <=> ATP + L-Methionine + H2O (R00177, EC 2.5.1.6). Catalysed by S-adenosylmethionine synthetase: BHE16_02450.
  L-Serine <=> O-Acetyl-L-serine. L-Serine + Acetyl-CoA <=> O-Acetyl-L-serine + CoA (R00586, EC 2.3.1.30). Catalysed by serine O-acetyltransferase: BHE16_01890, BHE16_08465.
  Chorismate <=> Prephenate (R01715, EC 5.4.99.5). Catalysed by chorismate mutase: BHE16_00240.
  Phenylpyruvate <=> L-Phenylalanine. L-Phenylalanine + 2-Oxoglutarate <=> Phenylpyruvate + L-Glutamate (R00694, EC 2.6.1.1, 2.6.1.9). Catalysed by aspartate aminotransferase: BHE16_11355; histidinol-phosphate aminotransferase: BHE16_03925, BHE16_09020.
  3-Dehydroshikimate <=> 3,4-Dihydroxybenzoate. 3-Dehydroshikimate <=> 3,4-Dihydroxybenzoate + H2O (R01627, EC 4.2.1.118). Catalysed by 3-dehydroshikimate dehydratase: BHE16_08015.
  trans,trans-Farnesyl diphosphate <=> di-trans,poly-cis-Undecaprenyl diphosphate. trans,trans-Farnesyl diphosphate + 8 Isopentenyl diphosphate <=> di-trans,poly-cis-Undecaprenyl diphosphate + 8 Diphosphate (R06447, EC 2.5.1.31). Catalysed by undecaprenyl diphosphate synthase: BHE16_02620.
  Acyl-carrier protein + Malonyl-CoA <=> Malonyl-[acyl-carrier protein]. Malonyl-CoA + Acyl-carrier protein <=> CoA + Malonyl-[acyl-carrier protein] (R01626, EC 2.3.1.39). Catalysed by [acyl-carrier-protein] S-malonyltransferase: BHE16_01860.
  Acetyl-CoA <=> Malonyl-CoA. ATP + Acetyl-CoA + HCO3- <=> ADP + Orthophosphate + Malonyl-CoA (R00742, EC 6.4.1.2). Catalysed by acetyl-CoA carboxylase, biotin carboxylase subunit: BHE16_08195; acetyl-CoA/propionyl-CoA/long-chain acyl-CoA carboxylase, biotin carboxylase, biotin carboxyl carrier protein: BHE16_04775, BHE16_08630.
  Acetaldehyde <=> Acetate. Acetaldehyde + NAD+ + H2O <=> Acetate + NADH + H+ (R00710, EC 1.2.1.3). Catalysed by aldehyde dehydrogenase (NAD+): BHE16_07920.
